One subsystem of filtered-Reactions.tbl (DriesClose/Validation-PaRMMoSaHN), a genome-scale metabolic model of an organism or community that the file does not name: 3 reactions and 1 gene.

reaction | equation | compartment | EC | gene rule | PMID
rxn04674 | S-Adenosyl-L-methionine + Demethylphylloquinone -> H+ + S-Adenosyl-homocysteine + Vitamin K1 | cytosol | 2.1.1.163 | EGBHEG_02625 | -
S-adenosylmethione:2-demthylmenaquinole methyltransferase (menaquinone 8) | S-Adenosyl-L-methionine + 2-Demethylmenaquinol 8 -> H+ + S-Adenosyl-homocysteine + Menaquinol 8 | cytosol | 2.1.1.163 | EGBHEG_02625 | -
RXN-9220 | S-Adenosyl-L-methionine + 2-[(2E,6E,10E,14E,18E)-3,7,11,15,19,23-hexamethyltetracosa-2,6,10,14,18,22-hexaen-1-yl]naphthalene-1,4-diol -> H+ + S-Adenosyl-homocysteine + Menaquinol6 | cytosol | 2.1.1.163 | EGBHEG_02625 | -

Subsystem: menaquinol-8 biosynthesis